reduced_model_ZeLa_P6_Bio144 (LewisLabUCSD/iCHO3K): GLYCOSPHINGOLIPID METABOLISM
Organism: an organism or community that the file does not name
42 reactions and 60 genes.

1. pcorem3 transport (PCOREM3terg)
   (galnac)1 (glcnac)1 (man)1 (ser/thr)1-Phosphate [endoplasmic reticulum] -> (galnac)1 (glcnac)1 (man)1 (ser/thr)1-Phosphate [Golgi apparatus]
   Genes: Sar1b or (Sar1a and Sec13 and Sec31a) or (Sec31b and Sec23a) or (Sec23b and Sec24c) or Sec24a or Sec24b or Sec24d

2. protein-O-mannose CDP-ribitoltransferase (POCDPRBTLTg)
   (galnac)1 (glcnac)1 (man)1 (ser/thr)1-Phosphate + cdp-ribitol -> rbtlpgalnmser + CDP  (Golgi apparatus)
   Genes: Fktn

3. protein-O-mannose CDP-ribitoltransferase (POCDPRBTLT2g)
   cdp-ribitol + rbtlpgalnmser -> CDP + rbtlprbtlpgalnmser  (Golgi apparatus)
   Genes: LOC113837384

4. UDP-D-Xylose:Ribitol-5-Phosphate Beta1,4-Xylosyltransferase (POXYLTg)
   udp-d-xylose + rbtlprbtlpgalnmser -> udp c9h11n2o12p2 + xylrbtlprbtlpgalnmser  (Golgi apparatus)
   Genes: Rxylt1

5. UDP-GlcNAc:BetaGal Beta-1,3-N-Acetylglucosaminyltransferase (POGLCNACTg)
   udp-n-acetyl-d-glucosamine + xylrbtlprbtlpgalnmser -> udp c9h11n2o12p2 + nxylrbtlprbtlpgalnmser  (Golgi apparatus)
   Genes: B3gnt2 or B3gnt4 or B3gnt3

6. LARGE Xylosyl- And Glucuronyltransferase (LARGEg)
   nxylrbtlprbtlpgalnmser + udp-d-xylose -> udp c9h11n2o12p2 + alpha dystroglycan  (Golgi apparatus)
   Genes: Large1 or Large2

7. Galactosylceramide Sulfotransferase (HMR_0792)
   d-galactosyl-n-acylsphingosine + 3'-phosphoadenosine 5'-phosphosulfate; (2r,3s,4r,5r)-5-(6-amino-9h-purin-9-yl)-4-hydroxy-2-({[(sulfonatooxy)phosphinato]oxy}methyl)oxolan-3-yl phosphate -> proton + sulfatide galactocerebroside + adenosine 3',5'-bismonophosphate  (lysosome)
   Genes: Gal3st1

8. Galactosylceramidase (HMR_0793)
   h2o + d-galactosyl-n-acylsphingosine -> d-glucose + n-acylsphingosine  (lysosome)
   Genes: Galc

9. Beta-Galactoside Alpha-2, 3-Sialyltransferase (HMR_0817)
   cmp-n-acetylneuraminate + gibberellin a1(1-) -> proton + cmp c9h12n3o8p + gm1b  (cytosol)
   Genes: LOC113830741 or St3gal4 or St3gal2

10. HMR 0823 (HMR_0823)
   cmp-n-acetylneuraminate + gm1b -> proton + cmp c9h12n3o8p + n-acetylneuraminosyl-d-galactosyl-n-acetyl-d-galactosaminyl-(n-acetylneuraminosyl)-d-galactosyl-d-glucosylceramide dianion  (cytosol)
   Genes: St6galnac5 or St6galnac4 or St6galnac6 or St6galnac3

11. Beta-Galactosidase (HMR_0819)
   h2o + gibberellin a1(1-) -> d-galactose + gibberellin a2  (cytosol)
   Genes: Lct or Glb1l or Glb1

12. Beta-N-Acetylhexosaminidase (HMR_0821)
   h2o + gibberellin a2 -> n-acetyl-d-galactosamine + galactosyl glucosyl ceramide  (cytosol)
   Genes: (LOC100756663 or LOC100756951 or LOC100766960) and Hexd and Hexa

13. Lactosylceramide Alpha-2, 3-Sialyltransferase (HMR_0824)
   cmp-n-acetylneuraminate + galactosyl glucosyl ceramide -> proton + cmp c9h12n3o8p + alpha-n-acetylneuraminosyl-(2->3)-beta-d-galactosyl-(1->4)-beta-d-glucosylceramide(1-); gm3  (cytosol)
   Genes: St3gal5

14. Exo-Alpha-Sialidase (HMR_0825)
   h2o + alpha-n-acetylneuraminosyl-(2->3)-beta-d-galactosyl-(1->4)-beta-d-glucosylceramide(1-); gm3 -> n-acetylneuraminate + galactosyl glucosyl ceramide  (cytosol)
   Genes: Neu2 or Neu3 or Neu4 or Neu1

15. GapFill-R04018
   n-acetylneuraminate + d-galactosyl-n-acylsphingosine <-> h2o + gm4-pool  (cytosol)
   Genes: Neu3 or Neu2 or Neu1 or Neu4

16. Lactosylceramide 1, 3-N-Acetyl-Beta-D-Glucosaminyltransferase (HMR_0859)
   udp-n-acetyl-d-glucosamine + galactosyl glucosyl ceramide -> proton + udp c9h11n2o12p2 + lactotriaosylceramide  (cytosol)
   Genes: B3gnt5

17. HMR 0875 (HMR_0875)
   udpgalactose + lactotriaosylceramide -> proton + udp c9h11n2o12p2 + paragloboside  (cytosol)
   Genes: B4galt1 or B4galt2 or B4galt4 or B4galt3

18. N-Acetyllactosaminide Beta-1, 3-N-Acetylglucosaminyltransferase (HMR_0889)
   udp-n-acetyl-d-glucosamine + paragloboside -> proton + udp c9h11n2o12p2 + nlc5cer  (cytosol)
   Genes: B3gnt2 or B4gat1 or B3gnt4 or B3gnt3

19. HMR 0890 (HMR_0890)
   udpgalactose + nlc5cer -> proton + udp c9h11n2o12p2 + nLc6Cer  (cytosol)
   Genes: B4galt1 or B4galt2 or B4galt4 or B4galt3

20. HMR_0898
   gdp-l-fucose + nLc6Cer -> proton + gdp c10h12n5o11p2 + vi2fuc-nlc6  (cytosol)
   Genes: Fut1 or LOC113836307

21. Fucosylgalactoside 3-Alpha-Galactosyltransferase (HMR_0901)
   udpgalactose + vi2fuc-nlc6 -> proton + udp c9h11n2o12p2 + (gal)4 (glc)1 (glcnac)2 (lfuc)1 (cer)1 (14)  (cytosol)
   Genes: Abo or Abo

22. Lactosylceramide Alpha-2, 3-Sialyltransferase (HMR_0849)
   cmp-n-acetylneuraminate + gibberellin a2 -> proton + cmp c9h12n3o8p + n-acetyl-beta-d-galactosaminyl-(1->4)-[alpha-n-acetylneuraminosyl-(2->3)]-beta-d-galactosyl-beta-d-glucosyl-(1<->1)-ceramide anion  (cytosol)
   Genes: LOC113836690 or St3gal5

23. Beta-N-Acetylhexosaminidase (HMR_0828)
   h2o + n-acetyl-beta-d-galactosaminyl-(1->4)-[alpha-n-acetylneuraminosyl-(2->3)]-beta-d-galactosyl-beta-d-glucosyl-(1<->1)-ceramide anion -> n-acetyl-d-galactosamine + alpha-n-acetylneuraminosyl-(2->3)-beta-d-galactosyl-(1->4)-beta-d-glucosylceramide(1-); gm3  (cytosol)
   Genes: LOC100756663 or LOC100756951 or LOC100766960 or Hexd or Hexa

24. Lactosylceramide Alpha-2, 3-Sialyltransferase (HMR_0820)
   cmp-n-acetylneuraminate + gibberellin a1(1-) -> proton + cmp c9h12n3o8p + ganglioside gm1  (cytosol)
   Genes: St3gal5

25. Beta-Galactosidase (HMR_0830)
   h2o + ganglioside gm1 -> d-galactose + n-acetyl-beta-d-galactosaminyl-(1->4)-[alpha-n-acetylneuraminosyl-(2->3)]-beta-d-galactosyl-beta-d-glucosyl-(1<->1)-ceramide anion  (cytosol)
   Genes: Lct or Glb1l or Glb1

26. Beta-Galactoside Alpha-2, 3-Sialyltransferase (HMR_0837)
   cmp-n-acetylneuraminate + ganglioside gm1 -> proton + cmp c9h12n3o8p + n-acetylneuraminosyl-d-galactosyl-n-acetyl-d-galactosaminyl-(n-acetylneuraminosyl)-d-galactosyl-d-glucosylceramide dianion  (cytosol)
   Genes: LOC113830741 or St3gal4 or St3gal2

27. (N-Acetylneuraminyl)-Galactosylglucosylceramide N-Acetylgalactosaminyltransferase (HMR_0842)
   gd3 + udp-n-acetyl-d-galactosamine -> proton + udp c9h11n2o12p2 + gd2  (cytosol)
   Genes: B4galnt1

28. Ganglioside Galactosyltransferase (HMR_0843)
   udpgalactose + gd2 -> proton + udp c9h11n2o12p2 + gd1b  (cytosol)
   Genes: B3galt4 or B3galt4

29. Beta-Galactoside Alpha-2, 3-Sialyltransferase (HMR_0844)
   cmp-n-acetylneuraminate + gd1b -> proton + cmp c9h12n3o8p + gt1b  (cytosol)
   Genes: LOC113830741 or St3gal4 or St3gal2

30. HMR 0846 (HMR_0846)
   cmp-n-acetylneuraminate + gt1b -> proton + cmp c9h12n3o8p + gq1b  (cytosol)
   Genes: St8sia5

31. Exo-Alpha-Sialidase (HMR_0847)
   h2o + gq1b -> n-acetylneuraminate + gt1b  (cytosol)
   Genes: Neu2 or Neu3 or Neu1

32. RE2677 (RE2677C)
   n-acylsphingosine + udpgalactose -> proton + udp c9h11n2o12p2 + d-galactosyl-n-acylsphingosine  (cytosol)

33. RE2677 (RE2677G)
   udpgalactose + n-acylsphingosine -> proton + udp c9h11n2o12p2 + d-galactosyl-n-acylsphingosine  (Golgi apparatus)
   Genes: LOC100757466

34. Alpha-Galactosidase (HMR_0803)
   h2o + trihexosyl ceramide -> d-galactose + galactosyl glucosyl ceramide  (cytosol)
   Genes: Gla

35. Globotriaosylceramide 3-Beta-N-Acetylgalactosaminyltransferase (HMR_0805)
   trihexosyl ceramide + udp-n-acetyl-d-galactosamine -> proton + udp c9h11n2o12p2 + globoside  (cytosol)
   Genes: B3galnt1

36. Beta-N-Acetylhexosaminidase (HMR_0807)
   h2o + globoside -> n-acetyl-d-galactosamine + trihexosyl ceramide  (cytosol)
   Genes: LOC100756663 or LOC100756951 or LOC100766960 or Hexd or Hexa

37. Globoside Alpha-N-Acetylgalactosaminyltransferase (HMR_0810)
   globoside + udp-n-acetyl-d-galactosamine -> proton + udp c9h11n2o12p2 + n-acetyl-d-galactosaminyl-n-acetyl-d-galactosaminyl-1,3-d-galactosyl-1,4-d-galactosyl-1,4-d-glucosylceramide  (cytosol)
   Genes: Gbgt1

38. Alpha-N-Acetylgalactosaminidase (HMR_0811)
   h2o + n-acetyl-d-galactosaminyl-n-acetyl-d-galactosaminyl-1,3-d-galactosyl-1,4-d-galactosyl-1,4-d-glucosylceramide -> n-acetyl-d-galactosamine + globoside  (cytosol)
   Genes: Naga

39. Globotriaosylceramide 3-Beta-N-Acetylgalactosaminyltransferase (HMR_0806)
   udp-n-acetyl-d-galactosamine + trihexosyl ceramide -> proton + udp c9h11n2o12p2 + globoside  (lysosome)
   Genes: B3galnt1

40. Beta-N-Acetylhexosaminidase (HMR_0808)
   h2o + globoside -> n-acetyl-d-galactosamine + trihexosyl ceramide  (lysosome)
   Genes: LOC100756663 or LOC100756951 or LOC100766960 or Hexd or Hexa

41. HMR 0835 (HMR_0835)
   gm2a + n-acetyl-beta-d-galactosaminyl-(1->4)-[alpha-n-acetylneuraminosyl-(2->3)]-beta-d-galactosyl-beta-d-glucosyl-(1<->1)-ceramide anion -> gm2a:gm2-ganglioside  (lysosome)
   Genes: Gm2a

42. Beta-N-Acetylhexosaminidase (HMR_0836)
   h2o + gm2a:gm2-ganglioside -> gm2a + n-acetyl-d-galactosamine + alpha-n-acetylneuraminosyl-(2->3)-beta-d-galactosyl-(1->4)-beta-d-glucosylceramide(1-); gm3  (lysosome)
   Genes: LOC100756663 or LOC100756951 or LOC100766960 or Hexd or Hexa